Path2Models BMID000000142064: Pyruvate metabolism
Organism: Streptococcus salivarius (strain JIM8777)
24 reactions and 26 genes.
The model assigns no subsystems; reactions are grouped by the KEGG pathway of their KEGG reaction, so a group may be only a fragment of its pathway. Arrows are two-way because the pipeline did not curate directions.

1. acetyl-CoA:phosphate acetyltransferase, EC 2.3.1.8
   CoA + acetyl phosphate(2-) <=> acetyl-CoA(4-) + phosphate  (intracellular)
   Genes: pta [SALIVA_1519]

2. acetyl-CoA:enzyme N6-(dihydrolipoyl)lysine S-acetyltransferase, EC 2.3.1.12
   dihydrolipoylprotein + acetyl-CoA(4-) <=> CoA + [Dihydrolipoyllysine-residue acetyltransferase] S-acetyldihydrolipoyllysine  (intracellular)
   Genes: SALIVA_RS03435 [SALIVA_0699] or SALIVA_RS05220 [SALIVA_1068] or lpdA [SALIVA_0696] or SALIVA_RS03425 [SALIVA_0697] or SALIVA_RS03430 [SALIVA_0698] or SALIVA_RS05210 [SALIVA_1066] or SALIVA_RS05215 [SALIVA_1067] or lpdA [SALIVA_1069]

3. R03270, EC 1.2.4.1
   H(+) + [Dihydrolipoyllysine-residue acetyltransferase] S-acetyldihydrolipoyllysine + Thiamine diphosphate <=> 2-Hydroxyethyl-ThPP + Enzyme N6-(lipoyl)lysine  (intracellular)
   Genes: SALIVA_RS03425 [SALIVA_0697] or SALIVA_RS03430 [SALIVA_0698] or SALIVA_RS05210 [SALIVA_1066] or SALIVA_RS05215 [SALIVA_1067] or lpdA [SALIVA_0696] or SALIVA_RS03435 [SALIVA_0699] or SALIVA_RS05220 [SALIVA_1068] or lpdA [SALIVA_1069]

4. pyruvate:thiamin diphosphate acetaldehydetransferase (decarboxylating), EC 1.2.4.1, 2.2.1.6, 4.1.1.1
   H(+) + H(+) + pyruvate + Thiamine diphosphate <=> CO(2) + 2-Hydroxyethyl-ThPP  (intracellular)
   Genes: SALIVA_RS03425 [SALIVA_0697] or SALIVA_RS03430 [SALIVA_0698] or SALIVA_RS05210 [SALIVA_1066] or SALIVA_RS05215 [SALIVA_1067] or alsS [SALIVA_1169] or ilvN [SALIVA_1940] or SALIVA_RS09490 [SALIVA_1941] or lpdA [SALIVA_0696] or SALIVA_RS03435 [SALIVA_0699] or SALIVA_RS05220 [SALIVA_1068] or lpdA [SALIVA_1069]

5. phosphate:oxaloacetate carboxy-lyase (adding phosphate;phosphoenolpyruvate-forming), EC 4.1.1.31
   H(+) + oxaloacetate + phosphate <=> CO(2) + H2O + phosphoenolpyruvate  (intracellular)
   Genes: ppc [SALIVA_0772]

6. pyruvate:ferredoxin 2-oxidoreductase (CoA-acetylating), EC 1.2.7.-, 1.2.7.1
   H(+) + CO(2) + reduced ferredoxin + acetyl-CoA(4-) <=> CoA + oxidized ferredoxin + pyruvate  (intracellular)
   Genes: lpdA [SALIVA_0696] or SALIVA_RS03425 [SALIVA_0697] or SALIVA_RS03430 [SALIVA_0698] or SALIVA_RS03435 [SALIVA_0699] or SALIVA_RS05210 [SALIVA_1066] or SALIVA_RS05215 [SALIVA_1067] or SALIVA_RS05220 [SALIVA_1068] or lpdA [SALIVA_1069] or pflB [SALIVA_1726]

7. (S)-Lactate:NAD+ oxidoreductase, EC 1.1.1.27
   H(+) + NADH(2-) + pyruvate <=> (S)-lactate + NAD(+)  (intracellular)
   Genes: SALIVA_RS03235 [SALIVA_0655] or SALIVA_RS06235 [SALIVA_1275]

8. (S)-Lactate:ferricytochrome-c 2-oxidoreductase, EC 1.1.2.3
   2 H(+) + pyruvate + 2 ferrocytochrome c <=> (S)-lactate + 2 ferricytochrome c  (intracellular)
   Genes: SALIVA_RS03235 [SALIVA_0655] or SALIVA_RS06235 [SALIVA_1275]

9. (S)-Lactate:oxaloacetate oxidoreductase, EC 1.1.99.7
   pyruvate + (S)-malate <=> (S)-lactate + oxaloacetate  (intracellular)
   Genes: SALIVA_RS03235 [SALIVA_0655] or SALIVA_RS06235 [SALIVA_1275]

10. ATP:oxaloacetate carboxy-lyase (transphosphorylating;phosphoenolpyruvate-forming), EC 4.1.1.49
   CO(2) + ADP + phosphoenolpyruvate <=> ATP + oxaloacetate  (intracellular)
   Genes: ppc [SALIVA_0772]

11. GTP:oxaloacetate carboxy-lyase (adding GTP;phosphoenolpyruvate-forming), EC 4.1.1.32
   H(+) + oxaloacetate + GTP <=> CO(2) + GDP(2-) + phosphoenolpyruvate  (intracellular)
   Genes: ppc [SALIVA_0772]

12. ITP:oxaloacetate carboxy-lyase (adding ITP; phosphoenolpyruvate-forming), EC 4.1.1.32, 4.1.1.49
   H(+) + CO(2) + phosphoenolpyruvate + IDP <=> ITP(3-) + oxaloacetate  (intracellular)
   Genes: ppc [SALIVA_0772]

13. ATP:pyruvate 2-O-phosphotransferase, EC 2.7.1.40
   pyruvate + ATP <=> H(+) + ADP + phosphoenolpyruvate  (intracellular)
   Genes: pyk [SALIVA_0892] or ndk [SALIVA_1176]

14. NTP:pyruvate O2-phosphotransferase, EC 2.7.1.40
   pyruvate + ribonucleoside triphosphate <=> ribonucleoside diphosphate + phosphoenolpyruvate  (intracellular)
   Genes: pyk [SALIVA_0892]

15. ATP:pyruvate,water phosphotransferase, EC 2.7.9.2
   H2O + pyruvate + ATP <=> 2 H(+) + AMP + phosphoenolpyruvate + phosphate  (intracellular)
   Genes: pyk [SALIVA_0892]

16. enzyme N6-(dihydrolipoyl)lysine:NAD+ oxidoreductase, EC 1.8.1.4
   H(+) + NADH(2-) + Enzyme N6-(lipoyl)lysine <=> dihydrolipoylprotein + NAD(+)  (intracellular)
   Genes: lpdA [SALIVA_0696] or lpdA [SALIVA_1069] or SALIVA_RS03425 [SALIVA_0697] or SALIVA_RS03430 [SALIVA_0698] or SALIVA_RS03435 [SALIVA_0699] or SALIVA_RS05210 [SALIVA_1066] or SALIVA_RS05215 [SALIVA_1067] or SALIVA_RS05220 [SALIVA_1068]

17. acetaldehyde:NAD+ oxidoreductase (CoA-acetylating), EC 1.2.1.10
   H(+) + NADH(2-) + acetyl-CoA(4-) <=> CoA + acetaldehyde + NAD(+)  (intracellular)
   Genes: adhE [SALIVA_1949]

18. Acetyl-CoA:formate C-acetyltransferase, EC 1.97.1.4, 2.3.1.54
   CoA + pyruvate <=> acetyl-CoA(4-) + formate  (intracellular)
   Genes: pflB [SALIVA_1726] or lpdA [SALIVA_0696] or SALIVA_RS03425 [SALIVA_0697] or SALIVA_RS03430 [SALIVA_0698] or SALIVA_RS03435 [SALIVA_0699] or SALIVA_RS05210 [SALIVA_1066] or SALIVA_RS05215 [SALIVA_1067] or SALIVA_RS05220 [SALIVA_1068] or lpdA [SALIVA_1069]

19. acetyl-CoA:3-methyl-2-oxobutanoate C-acetyltransferase (thioester-hydrolysing, carboxymethyl-forming), EC 2.3.3.13, 4.1.3.12
   H2O + acetyl-CoA(4-) + 3-methyl-2-oxobutanoate <=> H(+) + CoA + (2S)-2-isopropylmalate(2-)  (intracellular)
   Genes: SALIVA_RS04315 [SALIVA_0885]

20. Acetyl-CoA:carbon-dioxide ligase (ADP-forming), EC 6.4.1.2
   H(+) + malonyl-CoA(5-) + ADP + phosphate <=> acetyl-CoA(4-) + ATP + bicarbonate  (intracellular)
   Genes: accB [SALIVA_0369] or SALIVA_RS01890 [SALIVA_0374] or accD [SALIVA_0377] or SALIVA_RS01900 [SALIVA_0378]

21. ATP:acetate phosphotransferase, EC 2.7.2.1, 2.7.2.15
   acetyl phosphate(2-) + ADP <=> acetate + ATP  (intracellular)
   Genes: SALIVA_RS09410 [SALIVA_1925]

22. Acetyl phosphate phosphohydrolase, EC 3.6.1.7
   H2O + acetyl phosphate(2-) <=> H(+) + acetate + phosphate  (intracellular)
   Genes: SALIVA_RS01255 [SALIVA_0244]

23. diphosphate:acetate phosphotransferase, EC 2.7.2.12
   acetyl phosphate(2-) + phosphate <=> diphosphate(3-) + acetate  (intracellular)
   Genes: SALIVA_RS09410 [SALIVA_1925]

24. (R)-S-Lactoylglutathione methylglyoxal-lyase (isomerizing), EC 4.4.1.5
   methylglyoxal + glutathione <=> (R)-S-lactoylglutathionate(1-)  (intracellular)
   Genes: gloA [SALIVA_1579]

Genes: SALIVA_RS03425, SALIVA_RS03430, SALIVA_RS05210, SALIVA_RS05215, alsS, ilvN, SALIVA_RS09490, lpdA, SALIVA_RS03435, SALIVA_RS05220, SALIVA_RS03235, SALIVA_RS06235, pyk, ndk, SALIVA_RS04315, adhE, pta, SALIVA_RS09410, ppc, gloA, pflB, accB, SALIVA_RS01890, accD, SALIVA_RS01900, SALIVA_RS01255